1048264.3 (emmamglass/PATHGENN): Exchange and demand reactions
Organism: Streptococcus pyogenes HKU QMH11M0907901
48 reactions.

Boundary reactions, extracellular, both ways: L-Methionine; Na+; Inosine; Mn2+; L-Cysteine; L-Phenylalanine; L-Histidine; Riboflavin; Thyminose; Fe2+; K+; Mg; L-Tyrosine; Nicotinamide; Ca2+; Deoxyadenosine; Nitrite; Co2+; Pyridoxol; Cl-; L-Proline; Thiamin; Folate; L-Tryptophan; BIOT; Carbamate; Sulfate; PAN; Phosphate; Nitrate; L-Leucine; Deoxyuridine; L-Valine; H+; H2O; L-Alanine; L-Arginine; L-Asparagine; L-Aspartate; L-Glutamine; L-Glutamate; Glycine; L-Isoleucine; L-Lysine; L-Serine; L-Threonine; D-Glucose.
Boundary reactions, cytosol, leaves the system: Biomass.